2-Oxocarboxylic acid metabolism - Brucella inopinata
KEGG pathway bio01210
Organism: Brucella inopinata (Prokaryotes > Bacteria > Alphaproteobacteria > Brucella)
The steps and any description are KEGG's general ones. This genome's genes are matched to them by orthology.
Class: Pathway map

2-Oxocarboxylic acids, also called 2-oxo acids and alpha-keto acids, are the most elementary set of metabolites that includes pyruvate (2-oxopropanoate), 2-oxobutanoate, oxaloacetate (2-oxosuccinate) and 2-oxoglutarate. This diagram illustrates the architecture of chain extension and modification reaction modules for 2-oxocarboxylic acids. The chain extension module RM001 is a tricarboxylic pathway where acetyl-CoA derived carbon is used to extend the chain length by one. The chain modification modules RM002 (including RM032) and RM033, together with a reductive amination step (RC00006 or RC00036), generate basic and branched-chain amino acids, respectively. The modification module RM030 is used in the biosynthesis of glucosinolates, a class of plant secondary metabolites, for conversion to oxime followed by addition of thio-glucose moiety. Furthermore, the chain extension from 2-oxoadipate to 2-oxosuberate is followed by coenzyme B biosynthesis in methonogenic archaea.

Valine/isoleucine biosynthesis, pyruvate => valine / 2-oxobutanoate => isoleucine (module M00019, complete in this genome):
1. Pyruvate => (S)-2-Acetolactate. (S)-2-Acetolactate + CO2 <=> 2 Pyruvate (R00226, EC 2.2.1.6). Catalysed by acetolactate synthase I/II/III large subunit: BR141012304_11321, BR141012304_20072; acetolactate synthase I/III small subunit: ilvH (BR141012304_11322).
2. (S)-2-Acetolactate <=> 3-Hydroxy-3-methyl-2-oxobutanoic acid (R05071, EC 1.1.1.86). Catalysed by ketol-acid reductoisomerase: ilvC (BR141012304_11328).
3. 3-Hydroxy-3-methyl-2-oxobutanoic acid => (R)-2,3-Dihydroxy-3-methylbutanoate. (R)-2,3-Dihydroxy-3-methylbutanoate + NADP+ <=> 3-Hydroxy-3-methyl-2-oxobutanoic acid + NADPH + H+ (R04440, EC 1.1.1.86). Catalysed by ketol-acid reductoisomerase: ilvC.
* Alternative to steps 2-3: (S)-2-Acetolactate => (R)-2,3-Dihydroxy-3-methylbutanoate. (R)-2,3-Dihydroxy-3-methylbutanoate + NADP+ <=> (S)-2-Acetolactate + NADPH + H+ (R04439, EC 1.1.1.86). Catalysed by ketol-acid reductoisomerase: ilvC.
4. (R)-2,3-Dihydroxy-3-methylbutanoate => 3-Methyl-2-oxobutanoic acid. (R)-2,3-Dihydroxy-3-methylbutanoate <=> 3-Methyl-2-oxobutanoic acid + H2O (R04441, EC 4.2.1.9). Catalysed by dihydroxy-acid dehydratase: BR141012304_10460.
5. 3-Methyl-2-oxobutanoic acid <=> L-Valine. L-Valine + 2-Oxoglutarate <=> 3-Methyl-2-oxobutanoic acid + L-Glutamate (R01214, EC 2.6.1.42). Catalysed by branched-chain amino acid aminotransferase: BR141012304_20353.
6. New starting compound: 2-Oxobutanoate => (S)-2-Aceto-2-hydroxybutanoate. Pyruvate + 2-Oxobutanoate <=> (S)-2-Aceto-2-hydroxybutanoate + CO2 (R08648, EC 2.2.1.6). Catalysed by acetolactate synthase I/II/III large subunit: BR141012304_11321, BR141012304_20072; acetolactate synthase I/III small subunit: ilvH.
7. (S)-2-Aceto-2-hydroxybutanoate <=> (R)-3-Hydroxy-3-methyl-2-oxopentanoate (R05069, EC 1.1.1.86). Catalysed by ketol-acid reductoisomerase: ilvC.
8. (R)-3-Hydroxy-3-methyl-2-oxopentanoate => (R)-2,3-Dihydroxy-3-methylpentanoate. (R)-2,3-Dihydroxy-3-methylpentanoate + NADP+ <=> (R)-3-Hydroxy-3-methyl-2-oxopentanoate + NADPH + H+ (R05068, EC 1.1.1.86). Catalysed by ketol-acid reductoisomerase: ilvC.
9. (R)-2,3-Dihydroxy-3-methylpentanoate => (S)-3-Methyl-2-oxopentanoic acid. (R)-2,3-Dihydroxy-3-methylpentanoate <=> (S)-3-Methyl-2-oxopentanoic acid + H2O (R05070, EC 4.2.1.9). Catalysed by dihydroxy-acid dehydratase: BR141012304_10460.
10. (S)-3-Methyl-2-oxopentanoic acid <=> L-Isoleucine. L-Isoleucine + 2-Oxoglutarate <=> (S)-3-Methyl-2-oxopentanoic acid + L-Glutamate (R02199, EC 2.6.1.42). Catalysed by branched-chain amino acid aminotransferase: BR141012304_20353.

Citrate cycle, first carbon oxidation, oxaloacetate => 2-oxoglutarate (module M00010, complete in this genome):
1. Oxaloacetate + Acetyl-CoA => Citrate. Citrate + CoA <=> Acetyl-CoA + H2O + Oxaloacetate (R00351, EC 2.3.3.1). Catalysed by citrate synthase: gltA (BR141012304_11539).
2. Citrate => Isocitrate. Citrate <=> cis-Aconitate + H2O (R01325, EC 4.2.1.3). Catalysed by aconitate hydratase A / 2-methylisocitrate dehydratase: acnA (BR141012304_10467). Then: Isocitrate <=> cis-Aconitate + H2O (R01900, EC 4.2.1.3). Catalysed by aconitate hydratase A / 2-methylisocitrate dehydratase: acnA. Alternatively: Citrate <=> Isocitrate (R01324, EC 4.2.1.3). Catalysed by aconitate hydratase A / 2-methylisocitrate dehydratase: acnA.
3. Isocitrate => 2-Oxoglutarate. Isocitrate + NADP+ <=> Oxalosuccinate + NADPH + H+ (R01899, EC 1.1.1.42). Catalysed by isocitrate dehydrogenase: BR141012304_11493. Then: Oxalosuccinate <=> 2-Oxoglutarate + CO2 (R00268, EC 1.1.1.42). Catalysed by isocitrate dehydrogenase: BR141012304_11493. Alternatively: Isocitrate + NADP+ <=> 2-Oxoglutarate + CO2 + NADPH + H+ (R00267, EC 1.1.1.42). Catalysed by isocitrate dehydrogenase: BR141012304_11493.

Ornithine biosynthesis, glutamate => ornithine (module M00028, complete in this genome):
1. L-Glutamate => N-Acetyl-L-glutamate. Acetyl-CoA + L-Glutamate <=> CoA + N-Acetyl-L-glutamate (R00259, EC 2.3.1.1). Catalysed by glutamate N-acetyltransferase / amino-acid N-acetyltransferase: argJ (BR141012304_10784).
2. N-Acetyl-L-glutamate => N-Acetyl-L-glutamate 5-phosphate. ATP + N-Acetyl-L-glutamate <=> ADP + N-Acetyl-L-glutamate 5-phosphate (R02649, EC 2.7.2.8). Catalysed by acetylglutamate kinase: argB (BR141012304_20804).
3. N-Acetyl-L-glutamate 5-phosphate => N-Acetyl-L-glutamate 5-semialdehyde. N-Acetyl-L-glutamate 5-semialdehyde + Orthophosphate + NADP+ <=> N-Acetyl-L-glutamate 5-phosphate + NADPH + H+ (R03443, EC 1.2.1.38). Catalysed by N-acetyl-gamma-glutamyl-phosphate reductase: argC (BR141012304_11862).
4. N-Acetyl-L-glutamate 5-semialdehyde => N-Acetylornithine. N-Acetylornithine + 2-Oxoglutarate <=> N-Acetyl-L-glutamate 5-semialdehyde + L-Glutamate (R02283, EC 2.6.1.11). Catalysed by acetylornithine/N-succinyldiaminopimelate aminotransferase: BR141012304_10244, BR141012304_20777.
5. N-Acetylornithine => L-Ornithine. N-Acetylornithine + L-Glutamate <=> L-Ornithine + N-Acetyl-L-glutamate (R02282, EC 2.3.1.35). Catalysed by glutamate N-acetyltransferase / amino-acid N-acetyltransferase: argJ.

Leucine biosynthesis, 2-oxoisovalerate => 2-oxoisocaproate (module M00432, complete in this genome):
1. 3-Methyl-2-oxobutanoic acid + Acetyl-CoA => alpha-Isopropylmalate. alpha-Isopropylmalate + CoA <=> Acetyl-CoA + 3-Methyl-2-oxobutanoic acid + H2O (R01213, EC 2.3.3.13). Catalysed by 2-isopropylmalate synthase: leuA (BR141012304_11149), BR141012304_11967.
2. alpha-Isopropylmalate => (2R,3S)-3-Isopropylmalate. alpha-Isopropylmalate <=> 2-Isopropylmaleate + H2O (R03968, EC 4.2.1.33). Catalysed by 3-isopropylmalate/(R)-2-methylmalate dehydratase large subunit: BR141012304_10812; 3-isopropylmalate/(R)-2-methylmalate dehydratase small subunit: leuD (BR141012304_20135). Then: (2R,3S)-3-Isopropylmalate <=> 2-Isopropylmaleate + H2O (R04001, EC 4.2.1.33). Catalysed by 3-isopropylmalate/(R)-2-methylmalate dehydratase large subunit: BR141012304_10812; 3-isopropylmalate/(R)-2-methylmalate dehydratase small subunit: leuD.
3. (2R,3S)-3-Isopropylmalate => 4-Methyl-2-oxopentanoate. (2R,3S)-3-Isopropylmalate + NAD+ <=> (2S)-2-Isopropyl-3-oxosuccinate + NADH + H+ (R04426, EC 1.1.1.85). Catalysed by 3-isopropylmalate dehydrogenase: leuB (BR141012304_20128). Then: 4-Methyl-2-oxopentanoate + CO2 <=> (2S)-2-Isopropyl-3-oxosuccinate (R01652). Non-enzymatic.

Isoleucine biosynthesis, pyruvate => 2-oxobutanoate (module M00535, partly present):
1. Pyruvate => (R)-2-Methylmalate. Reaction R07399. No gene is listed for this step.
2. (R)-2-Methylmalate => 2-Methylmaleate. (R)-2-Methylmalate <=> 2-Methylmaleate + H2O (R03896, EC 4.2.1.35). Catalysed by 3-isopropylmalate/(R)-2-methylmalate dehydratase large subunit: BR141012304_10812; 3-isopropylmalate/(R)-2-methylmalate dehydratase small subunit: leuD.
3. 2-Methylmaleate => D-erythro-3-Methylmalate. 2-Methylmaleate + H2O <=> D-erythro-3-Methylmalate (R03898, EC 4.2.1.35). Catalysed by 3-isopropylmalate/(R)-2-methylmalate dehydratase large subunit: BR141012304_10812; 3-isopropylmalate/(R)-2-methylmalate dehydratase small subunit: leuD.
4. D-erythro-3-Methylmalate => 2-Oxobutanoate. 2-Oxobutanoate + CO2 + NADH + H+ <=> D-erythro-3-Methylmalate + NAD+ (R00994, EC 1.1.1.85). Catalysed by 3-isopropylmalate dehydrogenase: leuB.

Further reactions:
* L-Aspartate => 4-Phospho-L-aspartate. ATP + L-Aspartate <=> ADP + 4-Phospho-L-aspartate (R00480, EC 2.7.2.4). Catalysed by aspartate kinase: BR141012304_10845.
* 4-Phospho-L-aspartate => L-Aspartate 4-semialdehyde. L-Aspartate 4-semialdehyde + Orthophosphate + NADP+ <=> 4-Phospho-L-aspartate + NADPH + H+ (R02291, EC 1.2.1.11). Catalysed by aspartate-semialdehyde dehydrogenase: asd (BR141012304_20131).
* Links 2-Oxoglutarate + L-Phenylalanine and L-Glutamate + Phenylpyruvate. L-Phenylalanine + 2-Oxoglutarate <=> Phenylpyruvate + L-Glutamate (R00694, EC 2.6.1.1). Catalysed by aspartate aminotransferase: BR141012304_11211.
* Links 2-Oxoglutarate + L-Tyrosine and L-Glutamate + 3-(4-Hydroxyphenyl)pyruvate. L-Tyrosine + 2-Oxoglutarate <=> 3-(4-Hydroxyphenyl)pyruvate + L-Glutamate (R00734, EC 2.6.1.1). Catalysed by aspartate aminotransferase: BR141012304_11211.
* 2-Oxoglutarate => Succinyl-CoA. 2-Oxoglutarate + CoA + NAD+ <=> Succinyl-CoA + CO2 + NADH + H+ (R08549, EC 1.2.1.105). Catalysed by 2-oxoglutarate dehydrogenase E1 component: sucA (BR141012304_10800); dihydrolipoyl dehydrogenase: BR141012304_10805, BR141012304_11725, BR141012304_20458; 2-oxoglutarate dehydrogenase E2 component (dihydrolipoamide succinyltransferase): BR141012304_10801.
* 2-Oxoadipate => Glutaryl-CoA. 2-Oxoadipate + CoA + NAD+ <=> Glutaryl-CoA + CO2 + NADH + H+ (R01933, EC 1.2.1.-). Catalysed by dihydrolipoyl dehydrogenase: BR141012304_10805, BR141012304_11725, BR141012304_20458; 2-oxoglutarate dehydrogenase E2 component (dihydrolipoamide succinyltransferase): BR141012304_10801.
* Pyruvate => Acetyl-CoA. Pyruvate + CoA + NAD+ <=> Acetyl-CoA + CO2 + NADH + H+ (R00209, EC 1.2.1.104). Catalysed by pyruvate dehydrogenase E1 component subunit alpha: BR141012304_11728; pyruvate dehydrogenase E1 component subunit beta: BR141012304_11727; dihydrolipoyl dehydrogenase: BR141012304_10805, BR141012304_11725, BR141012304_20458; pyruvate dehydrogenase E2 component (dihydrolipoyllysine-residue acetyltransferase): BR141012304_11726, BR141012304_21012.
* 3-Methyl-2-oxobutanoic acid => 2-Methylpropanoyl-CoA. 3-Methyl-2-oxobutanoic acid + CoA + NAD+ <=> 2-Methylpropanoyl-CoA + CO2 + NADH + H+ (R01210, EC 1.2.1.25). Catalysed by 2-oxoisovalerate dehydrogenase E1 component subunit alpha: BR141012304_20455; 2-oxoisovalerate dehydrogenase E1 component subunit beta: BR141012304_20456; dihydrolipoyl dehydrogenase: BR141012304_10805, BR141012304_11725, BR141012304_20458; 2-oxoisovalerate dehydrogenase E2 component (dihydrolipoyl transacylase): BR141012304_20457; 2-oxoisovalerate dehydrogenase E1 component: BR141012304_21011.
* 2-Oxobutanoate <=> (S)-2-Aminobutanoate. (S)-2-Aminobutanoate + 2-Oxoglutarate <=> 2-Oxobutanoate + L-Glutamate (R10991, EC 2.6.1.42). Catalysed by branched-chain amino acid aminotransferase: BR141012304_20353.
* (S)-3-Methyl-2-oxopentanoic acid => (S)-2-Methylbutanoyl-CoA. (S)-3-Methyl-2-oxopentanoic acid + CoA + NAD+ <=> (S)-2-Methylbutanoyl-CoA + CO2 + NADH + H+ (R03171, EC 1.2.1.25). Catalysed by 2-oxoisovalerate dehydrogenase E1 component subunit alpha: BR141012304_20455; 2-oxoisovalerate dehydrogenase E1 component subunit beta: BR141012304_20456; dihydrolipoyl dehydrogenase: BR141012304_10805, BR141012304_11725, BR141012304_20458; 2-oxoisovalerate dehydrogenase E2 component (dihydrolipoyl transacylase): BR141012304_20457; 2-oxoisovalerate dehydrogenase E1 component: BR141012304_21011.
* Oxaloacetate <=> L-Aspartate. L-Aspartate + 2-Oxoglutarate <=> Oxaloacetate + L-Glutamate (R00355, EC 2.6.1.1). Catalysed by aspartate aminotransferase: BR141012304_11211.
* alpha-Isopropylmalate => (2R,3S)-3-Isopropylmalate. (2R,3S)-3-Isopropylmalate <=> alpha-Isopropylmalate (R10170, EC 4.2.1.33). Catalysed by 3-isopropylmalate/(R)-2-methylmalate dehydratase large subunit: BR141012304_10812; 3-isopropylmalate/(R)-2-methylmalate dehydratase small subunit: leuD.
* (2R,3S)-3-Isopropylmalate => 4-Methyl-2-oxopentanoate. (2R,3S)-3-Isopropylmalate + NAD+ <=> 4-Methyl-2-oxopentanoate + CO2 + NADH + H+ (R10052, EC 1.1.1.85). Catalysed by 3-isopropylmalate dehydrogenase: leuB.
* 4-Methyl-2-oxopentanoate <=> L-Leucine. L-Leucine + 2-Oxoglutarate <=> 4-Methyl-2-oxopentanoate + L-Glutamate (R01090, EC 2.6.1.42). Catalysed by branched-chain amino acid aminotransferase: BR141012304_20353.
* 4-Methyl-2-oxopentanoate => 3-Methylbutanoyl-CoA. 4-Methyl-2-oxopentanoate + CoA + NAD+ <=> 3-Methylbutanoyl-CoA + CO2 + NADH + H+ (R01651, EC 1.2.1.25). Catalysed by 2-oxoisovalerate dehydrogenase E1 component subunit alpha: BR141012304_20455; 2-oxoisovalerate dehydrogenase E1 component subunit beta: BR141012304_20456; dihydrolipoyl dehydrogenase: BR141012304_10805, BR141012304_11725, BR141012304_20458; 2-oxoisovalerate dehydrogenase E2 component (dihydrolipoyl transacylase): BR141012304_20457; 2-oxoisovalerate dehydrogenase E1 component: BR141012304_21011.
* 2-(2'-Methylthio)ethylmalic acid <=> 3-(2'-Methylthio)ethylmalic acid (R08620, EC 4.2.1.170). Catalysed by 3-isopropylmalate/(R)-2-methylmalate dehydratase large subunit: BR141012304_10812.
* Links 2-Oxo-5-methylthiopentanoic acid and Homomethionine. 2-Oxo-5-methylthiopentanoic acid + L-Amino acid <=> Homomethionine + 2-Oxo acid (R08622, EC 2.6.1.-). Catalysed by branched-chain amino acid aminotransferase: BR141012304_20353.
* 2-(3'-Methylthio)propylmalic acid <=> 3-(3'-Methylthio)propylmalic acid (R08624, EC 4.2.1.170). Catalysed by 3-isopropylmalate/(R)-2-methylmalate dehydratase large subunit: BR141012304_10812.
* Links 2-Oxo-6-methylthiohexanoic acid and Dihomomethionine. 2-Oxo-6-methylthiohexanoic acid + L-Amino acid <=> Dihomomethionine + 2-Oxo acid (R08626, EC 2.6.1.-). Catalysed by branched-chain amino acid aminotransferase: BR141012304_20353.
* 2-(4'-Methylthio)butylmalic acid <=> 3-(4'-Methylthio)butylmalic acid (R08628, EC 4.2.1.170). Catalysed by 3-isopropylmalate/(R)-2-methylmalate dehydratase large subunit: BR141012304_10812.
* 2-(5'-Methylthio)pentylmalic acid <=> 3-(5'-Methylthio)pentylmalic acid (R08634, EC 4.2.1.170). Catalysed by 3-isopropylmalate/(R)-2-methylmalate dehydratase large subunit: BR141012304_10812.
* 2-(6'-Methylthio)hexylmalic acid <=> 3-(6'-Methylthio)hexylmalic acid (R08641, EC 4.2.1.170). Catalysed by 3-isopropylmalate/(R)-2-methylmalate dehydratase large subunit: BR141012304_10812.
* 2-(7'-Methylthio)heptylmalic acid <=> 3-(7'-Methylthio)heptylmalic acid (R08645, EC 4.2.1.170). Catalysed by 3-isopropylmalate/(R)-2-methylmalate dehydratase large subunit: BR141012304_10812.

Modules complete in this genome:
* Valine/isoleucine biosynthesis, pyruvate => valine / 2-oxobutanoate => isoleucine (M00019)
* Ornithine biosynthesis, glutamate => ornithine (M00028)
* Citrate cycle, first carbon oxidation, oxaloacetate => 2-oxoglutarate (M00010)
* Citrate cycle, second carbon oxidation, 2-oxoglutarate => oxaloacetate (M00011)
* Leucine biosynthesis, 2-oxoisovalerate => 2-oxoisocaproate (M00432)
* Pyruvate oxidation, pyruvate => acetyl-CoA (M00307)
